One subsystem of EMBL GEMs Prevotella denticola F0289, a genome-scale metabolic model of Prevotella denticola F0289: 10 reactions and 10 genes.
The model file names no subsystems; reactions are grouped by the subsystem or pathway that their identifiers have in BiGG, VMH, KEGG or MetaCyc, so a group may be only a fragment of its pathway.

1. Calcium transport via ABC system, EC 3.6.3.8
   ATP [cytosol] + H2O [cytosol] + Calcium [extracellular space] => ADP [cytosol] + Calcium [cytosol] + H+ [cytosol] + Phosphate [cytosol]
   Genes: WP_013671085.1

2. Glycerol-3-phosphate dehydrogenase (ubiquinone-8)
   Glycerol 3-phosphate + Ubiquinone-8 => Dihydroxyacetone phosphate + Ubiquinol-8  (cytosol)
   Genes: WP_013670629.1 and WP_013670630.1

3. Glycerol-3-phosphate dehydrogenase (menaquinone-8)
   Glycerol 3-phosphate + Menaquinone 8 => Dihydroxyacetone phosphate + Menaquinol 8  (cytosol)
   Genes: WP_013670629.1 and WP_013670630.1

4. NADH dehydrogenase (menaquinone-8 & 0 protons)
   H+ + Menaquinone 8 + Nicotinamide adenine dinucleotide - reduced => Menaquinol 8 + Nicotinamide adenine dinucleotide  (cytosol)
   Genes: WP_013670860.1

5. NADH dehydrogenase (ubiquinone-8 )
   H+ + Nicotinamide adenine dinucleotide - reduced + Ubiquinone-8 => Nicotinamide adenine dinucleotide + Ubiquinol-8  (cytosol)
   Genes: WP_013670860.1 or WP_013671172.1

6. Thioredoxin reductase (NADPH), EC 1.8.1.9
   H+ + Nicotinamide adenine dinucleotide phosphate - reduced + Oxidized thioredoxin => Nicotinamide adenine dinucleotide phosphate + Reduced thioredoxin  (cytosol)
   Genes: WP_004353380.1 or ACZ5GZ_RS05925 or WP_013670651.1 or WP_013671242.1 or (WP_004353380.1 and WP_013671242.1) or (trxA and WP_013671242.1)

7. Glycerol-3-phosphate dehydrogenase (demethylmenaquinone-8), EC 1.1.99.5
   2-Demethylmenaquinone 8 + Glycerol 3-phosphate => 2-Demethylmenaquinol 8 + Dihydroxyacetone phosphate  (cytosol)
   Genes: WP_013670629.1 and WP_013670630.1

8. Tetrathionate Dehydrogenase Demethylmenaquinol 8 periplasm
   2-Demethylmenaquinol 8 [cytosol] + Tetrathionate [periplasm] => 2-Demethylmenaquinone 8 [cytosol] + 2 H+ [periplasm] + 2 Thiosulfate [periplasm]

9. NADH dehydrogenase (demethylmenaquinone-8 & 0 protons)
   2-Demethylmenaquinone 8 + H+ + Nicotinamide adenine dinucleotide - reduced => 2-Demethylmenaquinol 8 + Nicotinamide adenine dinucleotide  (cytosol)
   Genes: WP_013670860.1

10. Trimethylamine N-oxide reductase (demethylmenaquinol 8)
   2-Demethylmenaquinol 8 [cytosol] + H+ [extracellular space] + Trimethylamine N-oxide [extracellular space] => 2-Demethylmenaquinone 8 [cytosol] + H2O [extracellular space] + Trimethylamine [extracellular space]

Genes: WP_013671085.1, WP_013670629.1, WP_013670630.1, WP_013670860.1, WP_013671172.1, WP_004353380.1, ACZ5GZ_RS05925, WP_013670651.1, WP_013671242.1, trxA

Subsystem: Oxidative Phosphorylation